AGORA2 Staphylococcus aureus subsp aureus 21196: Pentose and glucuronate interconversions
Organism: Staphylococcus aureus subsp aureus 21196
3 reactions and 3 genes.

1. L-arabinitol:NADP oxidoreductase, EC 1.1.1.21
   L-arabinitol + NADP+ <-> L-arabinose + H+ + NADPH  (cytosol)
   Genes: SA21196_RS07710 or SA21196_RS16085
   MetaNetX MNXR757

2. L-ribulose-5-phosphate 3-epimerase, EC 5.1.3.22, 5.-.-.-
   L-Ribulose 5-phosphate <-> L-Xylulose 5-phosphate  (cytosol)
   Genes: 904729.3.1621_38.peg
   MetaNetX MNXR5347

3. UDPglucoseNAD+ oxidoreductase, EC 1.1.1.22
   H2O + 2 NAD+ + UDPglucose <-> 3 H+ + 2 NADH + UDP-D-glucuronate  (cytosol)
   MetaNetX MNXR70030